A KEGG organism pathway
Organism: Bacillus thuringiensis Al Hakam (Prokaryotes > Bacteria > Bacilli > Bacillus)
Genes are placed on KEGG's reference pathway by orthology. The organism may not use every step.

Reaction sequence 1 (genes listed for only part of it):
1) CO2 + D-Ribulose 1,5-bisphosphate => 3-Phospho-D-glycerate. Reaction R00024. No gene is listed for this step.
2) 3-Phospho-D-glycerate => 3-Phospho-D-glyceroyl phosphate. ATP + 3-Phospho-D-glycerate <=> ADP + 3-Phospho-D-glyceroyl phosphate (R01512, EC 2.7.2.3). Catalysed by phosphoglycerate kinase: pgk (BALH_4630).
3) 3-Phospho-D-glyceroyl phosphate => D-Glyceraldehyde 3-phosphate. D-Glyceraldehyde 3-phosphate + Orthophosphate + NAD+ <=> 3-Phospho-D-glyceroyl phosphate + NADH + H+ (R01061, EC 1.2.1.12, 1.2.1.59). Catalysed by glyceraldehyde 3-phosphate dehydrogenase (phosphorylating): gap (BALH_4631); glyceraldehyde-3-phosphate dehydrogenase (NAD(P)+) (phosphorylating): gap (BALH_4166). Alternatively: D-Glyceraldehyde 3-phosphate + Orthophosphate + NADP+ <=> 3-Phospho-D-glyceroyl phosphate + NADPH + H+ (R01063, EC 1.2.1.59). Catalysed by glyceraldehyde-3-phosphate dehydrogenase (NAD(P)+) (phosphorylating): gap.
4) D-Glyceraldehyde 3-phosphate <=> Glycerone phosphate (R01015, EC 5.3.1.1). Catalysed by triosephosphate isomerase (TIM): tpiA (BALH_4629).
5) D-Glyceraldehyde 3-phosphate + Glycerone phosphate => D-Fructose 1,6-bisphosphate. D-Fructose 1,6-bisphosphate <=> Glycerone phosphate + D-Glyceraldehyde 3-phosphate (R01068, EC 4.1.2.13). Catalysed by fructose-bisphosphate aldolase, class II: fbaA (BALH_2262), BALH_4833.
6) D-Fructose 1,6-bisphosphate => D-Fructose 6-phosphate. D-Fructose 1,6-bisphosphate + H2O <=> D-Fructose 6-phosphate + Orthophosphate (R00762, EC 3.1.3.11). Catalysed by fructose-1,6-bisphosphatase II: fbp (BALH_4495), fbp (BALH_4831).
7) D-Fructose 6-phosphate + D-Glyceraldehyde 3-phosphate <=> D-Erythrose 4-phosphate + D-Xylulose 5-phosphate (R01067, EC 2.2.1.1). Catalysed by transketolase: BALH_3051, BALH_3319.
8) D-Erythrose 4-phosphate + Glycerone phosphate => Sedoheptulose 1,7-bisphosphate. Sedoheptulose 1,7-bisphosphate <=> Glycerone phosphate + D-Erythrose 4-phosphate (R01829, EC 4.1.2.13). Catalysed by fructose-bisphosphate aldolase, class II: fbaA, BALH_4833.
9) From the product of step 7: D-Erythrose 4-phosphate + D-Fructose 6-phosphate => Sedoheptulose 7-phosphate + D-Glyceraldehyde 3-phosphate. Sedoheptulose 7-phosphate + D-Glyceraldehyde 3-phosphate <=> D-Erythrose 4-phosphate + D-Fructose 6-phosphate (R08575, EC 2.2.1.2). Catalysed by transaldolase: BALH_0613, BALH_3049.
10) From the product of step 8: Sedoheptulose 1,7-bisphosphate => Sedoheptulose 7-phosphate. Reaction R01845. No gene is listed for this step.
11) Sedoheptulose 7-phosphate + D-Glyceraldehyde 3-phosphate <=> D-Ribose 5-phosphate + D-Xylulose 5-phosphate (R01641, EC 2.2.1.1). Catalysed by transketolase: BALH_3051, BALH_3319.
12) D-Ribose 5-phosphate <=> D-Ribulose 5-phosphate (R01056, EC 5.3.1.6). Catalysed by ribose 5-phosphate isomerase A: BALH_2508; ribose 5-phosphate isomerase B: rpiB (BALH_4818).
13) From the product of step 11: D-Xylulose 5-phosphate => D-Ribulose 5-phosphate. D-Ribulose 5-phosphate <=> D-Xylulose 5-phosphate (R01529, EC 5.1.3.1). Catalysed by ribulose-phosphate 3-epimerase: BALH_3491.
14) D-Ribulose 5-phosphate => D-Ribulose 1,5-bisphosphate. Reaction R01523. No gene is listed for this step.

Further reactions:
* Oxaloacetate => (S)-Malate. (S)-Malate + NAD+ <=> Oxaloacetate + NADH + H+ (R00342, EC 1.1.1.37). Catalysed by malate dehydrogenase: mdh (BALH_4176).
* Oxaloacetate => Phosphoenolpyruvate. ATP + Oxaloacetate <=> ADP + Phosphoenolpyruvate + CO2 (R00341, EC 4.1.1.49). Catalysed by phosphoenolpyruvate carboxykinase (ATP): pckA (BALH_4341).

The pathway described above: Carbon fixation in photosynthetic organisms - Bacillus thuringiensis Al Hakam
KEGG pathway btl00710
Class: Metabolism > Energy metabolism
